Organism: Mus musculus
Category: Metabolic
Propagated by homology from PW036960

Summary:
A triglyceride (TG, triacylglycerol, TAG, or triacylglyceride) is an ester derived from glycerol and three fatty acids. Triglycerides are the main constituents of body fat in humans and other animals, as well as vegetable fat. They are also present in the blood to enable the bidirectional transference of adipose fat and blood glucose from the liver, and are a major component of human skin oils (Wikipedia). De novo biosynthesis of triglycerides is also known as the phosphatidic acid pathway, and it is mainly associated with the liver and adipose tissue. All membrane-localized enzymes are coloured dark green in the image. First, dihydroxyacetone phosphate (or glycerone phosphate) from glycolysis is used by the cytosolic enzyme glycerol-3-phosphate dehydrogenase [NAD(+)] to synthesize sn-glycerol 3-phosphate. Second, the mitochondrial outer membrane enzyme glycerol-3-phosphate acyltransferase esterifies an acyl-group to the sn-1 position of sn-glycerol 3-phosphate to form 1-acyl-sn-glycerol 3-phosphate (lysophosphatidic acid or LPA). The next three steps are localized to the endoplasmic reticulum membrane. The enzyme 1-acyl-sn-glycerol-3-phosphate acyltransferase converts LPA into phosphatidic acid (1,2-diacyl-sn-glycerol 3-phosphate) by esterifying an acyl-group to the sn-2 position of the glycerol backbone. Next, magnesium-dependent phosphatidate phosphatase catalyzes the conversion of phosphatidic acid into diacylglycerol. Last, the enzyme diacylglycerol O-acyltransferase synthesizes triacylglycerol from diacylglycerol and a fatty acyl-CoA.

Reactions and transport:
1. NADH + Dihydroxyacetone phosphate + Hydrogen Ion => NAD + Glycerol 3-phosphate; catalysed by Glycerol-3-phosphate dehydrogenase [NAD(+)], cytoplasmic (Gpd1)
2. Docosanoyl-CoA + Glycerol 3-phosphate => Coenzyme A + LPA(22:0/0:0); catalysed by Glycerol-3-phosphate acyltransferase 1, mitochondrial (Gpam)
3. Transport: LPA(22:0/0:0) [Mitochondrial Outer Membrane] => LPA(22:0/0:0) [Endoplasmic Reticulum Membrane]
4. Tridecanoyl-CoA + LPA(22:0/0:0) => Coenzyme A + PA(22:0/13:0); catalysed by 1-acyl-sn-glycerol-3-phosphate acyltransferase beta (Agpat2)
5. PA(22:0/13:0) + Water => Phosphate + DG(22:0/13:0/0:0); catalysed by Phosphatidate phosphatase LPIN1 (Lpin1)
6. Isoeicosanoyl-CoA + DG(22:0/13:0/0:0) => Coenzyme A + TG(22:0/13:0/i-20:0); catalysed by Diacylglycerol O-acyltransferase 1 (Dgat1)

Linked pathways:
Glycolysis via Dihydroxyacetone phosphate

Proteins:
Diacylglycerol O-acyltransferase 1 (Dgat1, Q9Z2A7); Glycerol-3-phosphate acyltransferase 1, mitochondrial (Gpam, Q61586); Phosphatidate phosphatase LPIN1 (Lpin1, Q91ZP3); 1-acyl-sn-glycerol-3-phosphate acyltransferase beta (Agpat2, Q8K3K7); Glycerol-3-phosphate dehydrogenase [NAD(+)], cytoplasmic (Gpd1, P13707)

Metabolites:
Coenzyme A; DG(22:0/13:0/0:0); Dihydroxyacetone phosphate; Docosanoyl-CoA; Glycerol 3-phosphate; Hydrogen Ion; Isoeicosanoyl-CoA; LPA(22:0/0:0); NAD; NADH; PA(22:0/13:0); Phosphate; TG(22:0/13:0/i-20:0); Tridecanoyl-CoA; Water

References:
PMID 8944226

Pathway: De Novo Triacylglycerol Biosynthesis TG(22:0/13:0/i-20:0) (SMP0102478, PW103518)